Glyoxylate and dicarboxylate metabolism in an organism or community that the file does not name
Subsystem of Model Exported from COBRA Toolbox (emilpaulitz/PCM), a genome-scale metabolic model of an organism or community that the file does not name. It holds 12 reactions and 5 genes.

1. hydrogen-peroxide:hydrogen-peroxide oxidoreductase (R00009), EC 1.11.1.21, 1.11.1.6
   2 Hydrogen peroxide + 0.447846 prot_standard => 2 H2O, water + O2, oxygen  (chloroplast)
   Rhea 20309, 20310; KEGG R00009; MetaNetX MNXR96455
   Note: Imported from aragem model, gpr from Uniprot

2. acetyl-CoA:oxaloacetate C-acetyltransferase (thioester-hydrolysing) (R00351), EC 2.3.3.1, 2.3.3.3, 2.3.3.5, 2.3.3.16
   H2O, water + [FA0705] CoA 2:0 [Acetyl coenzyme A] + Oxaloacetate + 0.447846 prot_standard => H+, proton + Citrate + CoA  (chloroplast)
   Rhea 16845, 16846; KEGG R00351; MetaNetX MNXR190844

3. L-glutamate:ferredoxin oxidoreductase (transaminating) (R00021_EXP_1), EC 1.4.7.1
   alpha-Ketoglutarate, 2-Oxoglutarate + Glutamine + 2 H+, proton + 2 Reduced ferredoxin + 0.30047 prot_G00523 => 2 Glutamate + 2 Oxidized ferredoxin  (chloroplast)
   Genes: ATYo_0_2G39660
   KEGG R00021; MetaNetX MNXR100245

4. L-glutamate:ferredoxin oxidoreductase (transaminating) (R00021_EXP_2), EC 1.4.7.1
   alpha-Ketoglutarate, 2-Oxoglutarate + Glutamine + 2 H+, proton + 2 Reduced ferredoxin + 0.298901 prot_G01458 => 2 Glutamate + 2 Oxidized ferredoxin  (chloroplast)
   Genes: ATYo_0_5G12970
   KEGG R00021; MetaNetX MNXR100245

5. L-glutamate:ferredoxin oxidoreductase (transaminating) (R00021_EXP_3), EC 1.4.7.1
   alpha-Ketoglutarate, 2-Oxoglutarate + Glutamine + 2 H+, proton + 2 Reduced ferredoxin + 0.40953 prot_G01531 => 2 Glutamate + 2 Oxidized ferredoxin  (chloroplast)
   Genes: ATYo_0_5G52280
   KEGG R00021; MetaNetX MNXR100245

6. citrate hydro-lyase (cis-aconitate-forming) (R01325), EC 4.2.1.3
   Citrate + 4.73255 prot_G00460 => H2O, water + cis-Aconitate  (chloroplast)
   Genes: ATYo_0_2G13530
   Rhea 10228, 10229; KEGG R01325; MetaNetX MNXR154367

7. 10-formyltetrahydrofolate amidohydrolase (R00944), EC 3.5.1.10
   H2O, water + 10-Formyltetrahydrofolate + 0.447846 prot_standard => Formate + H+, proton + 5,6,7,8-Tetrahydrofolate  (chloroplast)
   Rhea 19833, 19834; KEGG R00944; MetaNetX MNXR191095
   Note: Evidence and GPR from Uniprot or BRENDA

8. citrate hydro-lyase (cis-aconitate-forming) (reversible) (R01325_REV), EC 4.2.1.3
   H2O, water + cis-Aconitate + 4.82356 prot_G00460 => Citrate  (chloroplast)
   Genes: ATYo_0_2G13530
   Rhea 10228, 10229; KEGG R01325; MetaNetX MNXR154367

9. isocitrate hydro-lyase (cis-aconitate-forming) (reversible) (R01900_REV), EC 4.2.1.3
   H2O, water + cis-Aconitate + 4.82356 prot_G00460 => Isocitrate  (chloroplast)
   Genes: ATYo_0_2G13530
   KEGG R01900; MetaNetX MNXR191427

10. isocitrate hydro-lyase (cis-aconitate-forming) (R01900), EC 4.2.1.3
   Isocitrate + 22.8023 prot_G00460 => H2O, water + cis-Aconitate  (chloroplast)
   Genes: ATYo_0_2G13530
   KEGG R01900; MetaNetX MNXR191427

11. D-glycerate:NAD+ 2-oxidoreductase (R01388), EC 1.1.1.26, 1.1.1.29, 1.1.1.81
   NADH + Hydroxypyruvate + 0.447846 prot_standard => Glycerate + NAD+  (chloroplast)
   Rhea 17905, 17906; KEGG R01388; MetaNetX MNXR100325
   Note: Imported from aragem model, gpr from Uniprot

12. D-glycerate:NADP+ 2-oxidoreductase (R01392), EC 1.1.1.79, 1.1.1.81
   NADPH + Hydroxypyruvate + 0.161457 prot_F4I907 => NADP+ + Glycerate  (chloroplast)
   Genes: At1g17650
   Rhea 18657, 18658; KEGG R01392; MetaNetX MNXR100336
   Note: Imported from aragem model, gpr from Uniprot

Genes: ATYo_0_2G39660, ATYo_0_5G12970, ATYo_0_5G52280, ATYo_0_2G13530, At1g17650